bigg_iLJ478-sbml3 (dengxiao01/model_contorl): Nucleotide Salvage Pathway
Organism: Thermotoga maritima MSB8
52 reactions and 19 genes.
The model file names no subsystems; reactions are grouped by the subsystem or pathway that their identifiers have in BiGG, VMH, KEGG or MetaCyc, so a group may be only a fragment of its pathway.

reaction | equation | compartment | EC | gene rule | PMID
mnxr101937c3 | dTDP + ATP <-> dTTP + ADP | cytoplasm | 2.7.4.6 | - | -
mnxr102033c3 | dCMP + H2O -> 2'-deoxycytidine + phosphate | cytoplasm | 3.1.3.-, 3.1.3.2, 3.1.3.5, 3.1.3.89 | surE;TM_1662 | -
mnxr97207c3 | H(+) + 2'-deoxycytidine + H2O -> 2'-deoxyuridine + NH4(+) | cytoplasm | 3.5.4.14, 3.5.4.5 | TM_0846 | -
mnxr97817c3 | ATP + 2'-deoxyuridine -> H(+) + dUMP + ADP | cytoplasm | 2.7.1.145, 2.7.1.21 | tdk;TM_0401 | -
mnxr102028c3 | dUMP + H2O -> 2'-deoxyuridine + phosphate | cytoplasm | 3.1.3.2, 3.1.3.31, 3.1.3.5, 3.1.3.89 | surE;TM_1662 | -
mnxr102036c3 | dAMP + H2O -> 2'-deoxyadenosine + phosphate | cytoplasm | 3.1.3.2, 3.1.3.31, 3.1.3.5, 3.1.3.89 | surE;TM_1662 | -
mnxr146171c3 | 2-deoxy-alpha-D-ribose 1-phosphate + adenine <-> 2'-deoxyadenosine + phosphate | cytoplasm | 2.4.2.1 | TM_1596 or TM_1737 | -
mnxr132656c3 | alpha-D-ribose 1-phosphate + hypoxanthine <-> inosine + phosphate | cytoplasm | 2.4.2.1, 2.4.2.15, 2.4.2.28 | TM_1596 or TM_1737 | -
mnxr133777c3 | alpha-D-ribose 1-phosphate + adenine <-> adenosine + phosphate | cytoplasm | 2.4.2.1, 2.4.2.28 | TM_1596 or TM_1737 | -
mnxr190575c3 | adenosine + H(+) + H2O -> inosine + NH4(+) | cytoplasm | 3.5.4.4 | mtaD;TM_0936 | -
mnxr145269c3 | 5-phospho-alpha-D-ribose 1-diphosphate + hypoxanthine -> IMP + diphosphate | cytoplasm | 2.4.2.8 | TM_0206 | -
mnxr188527c3 | IMP + H2O -> inosine + phosphate | cytoplasm | 3.1.3.5, 3.1.3.99 | TM_1878 or surE;TM_1662 | -
mnxr146175c3 | alpha-D-ribose 1-phosphate + guanine <-> guanosine + phosphate | cytoplasm | 2.4.2.1, 2.4.2.15 | TM_1596 or TM_1737 | -
mnxr146176c3 | 2-deoxy-alpha-D-ribose 1-phosphate + guanine <-> 2'-deoxyguanosine + phosphate | cytoplasm | 2.4.2.1, 2.4.2.4 | TM_1596 or TM_1737 | -
mnxr146314c3 | ADP + Thioredoxin -> thioredoxin disulfide + dADP + H2O | cytoplasm | 1.17.4.1 | TM_0118 | -
mnxr101940c3 | dATP + ADP <-> ATP + dADP | cytoplasm | 2.7.4.6 | - | -
mnxr146320c3 | GDP + Thioredoxin -> dGDP + thioredoxin disulfide + H2O | cytoplasm | 1.17.4.1 | TM_0118 | -
mnxr146326c3 | CDP + Thioredoxin -> dCDP + thioredoxin disulfide + H2O | cytoplasm | 1.17.4.1 | TM_0118 | -
mnxr101939c3 | dCTP + ADP <-> ATP + dCDP | cytoplasm | 2.7.4.6 | - | -
mnxr97053c3 | dCMP + ATP <-> ADP + dCDP | cytoplasm | 2.7.4.13, 2.7.4.14, 2.7.4.25 | cmk;TM_1443 | -
mnxr146332c3 | UDP + Thioredoxin -> dUDP + thioredoxin disulfide + H2O | cytoplasm | 1.17.4.1 | TM_0118 | -
mnxr146338c3 | ATP + Thioredoxin -> dATP + thioredoxin disulfide + H2O | cytoplasm | 1.17.4.2 | TM_0385 | -
mnxr146342c3 | GTP + Thioredoxin -> dGTP + thioredoxin disulfide + H2O | cytoplasm | 1.17.4.2 | TM_0385 | -
mnxr145803c3 | dGTP + H2O -> diphosphate + H(+) + dGMP | cytoplasm | 3.6.1.-, 3.6.1.19, 3.6.1.23, 3.6.1.55, 3.6.1.56, 3.6.1.8, 3.6.1.9 | mazG;TM_0913 | -
mnxr145799c3 | dGMP + H2O -> 2'-deoxyguanosine + phosphate | cytoplasm | 3.1.3.2, 3.1.3.31, 3.1.3.5, 3.1.3.89 | surE;TM_1662 | -
mnxr146568c3 | 2-deoxy-alpha-D-ribose 1-phosphate + thymine <-> thymidine + phosphate | cytoplasm | 2.4.2.2, 2.4.2.3, 2.4.2.4 | TM_1653 | -
mnxr104885c3 | ATP + thymidine -> H(+) + dTMP + ADP | cytoplasm | 2.7.1.145, 2.7.1.21, 2.7.1.76 | tdk;TM_0401 | -
mnxr102035c3 | dTMP + H2O -> thymidine + phosphate | cytoplasm | 3.1.3.31, 3.1.3.35, 3.1.3.5, 3.1.3.89 | surE;TM_1662 | -
mnxr97804c3 | dTDP + ADP <-> dTMP + ATP | cytoplasm | 2.7.4.12, 2.7.4.13, 2.7.4.9 | tmk;TM_1099 | -
mnxr188501c3 | UTP + ADP <-> UDP + ATP | cytoplasm | 2.7.4.6 | - | -
mnxr188503c3 | CDP + ATP <-> CTP + ADP | cytoplasm | 2.7.4.6 | - | -
mnxr146346c3 | CTP + Thioredoxin -> dCTP + thioredoxin disulfide + H2O | cytoplasm | 1.17.4.2 | TM_0385 | -
mnxr188545c3 | CTP + H2O -> CMP + diphosphate + H(+) | cytoplasm | 3.6.1.-, 3.6.1.65, 3.6.1.8, 3.6.1.9 | mazG;TM_0913 | -
mnxr188531c3 | CMP + H2O -> cytidine + phosphate | cytoplasm | 3.1.3.2, 3.1.3.5, 3.1.3.91 | TM_1878 or surE;TM_1662 | -
mnxr190856c3 | cytidine + H(+) + H2O -> uridine + NH4(+) | cytoplasm | 3.5.4.5 | TM_0846 | -
mnxr188986c3 | uridine + ATP -> UMP + H(+) + ADP | cytoplasm | 2.7.1.213, 2.7.1.48 | TM_0751 | -
mnxr188529c3 | UMP + H2O -> uridine + phosphate | cytoplasm | 3.1.3.2, 3.1.3.5, 3.1.3.91 | TM_1878 or surE;TM_1662 | -
mnxr188988c3 | uridine + GTP -> GDP + UMP + H(+) | cytoplasm | 2.7.1.48 | TM_0751 | -
mnxr188974c3 | UMP + ATP -> UDP + ADP | cytoplasm | 2.7.4.14, 2.7.4.22, 2.7.4.25, 2.7.4.4, 2.7.4.8 | cmk;TM_1443 | -
mnxr190862c3 | GTP + cytidine -> GDP + CMP + H(+) | cytoplasm | 2.7.1.-, 2.7.1.213, 2.7.1.48 | TM_0751 | -
mnxr188533c3 | AMP + H2O -> adenosine + phosphate | cytoplasm | 3.1.3.1, 3.1.3.2, 3.1.3.5 | TM_1878 or surE;TM_1662 | -
mnxr188543c3 | GTP + H2O -> GMP + diphosphate + H(+) | cytoplasm | 3.5.4.25, 3.6.1.-, 3.6.1.19, 3.6.1.55, 3.6.1.8, 3.6.1.9 | mazG;TM_0913 | -
mnxr188119c3 | GMP + ATP <-> GDP + ADP | cytoplasm | 2.7.4.8 | gmk;TM_1689 | -
mnxr188547c3 | UTP + H2O -> UMP + diphosphate + H(+) | cytoplasm | 3.6.1.19, 3.6.1.23, 3.6.1.8, 3.6.1.9 | mazG;TM_0913 | -
mnxr188980c3 | 5-phospho-alpha-D-ribose 1-diphosphate + uracil -> UMP + diphosphate | cytoplasm | 2.4.2.10, 2.4.2.9 | upp;TM_0721 | -
mnxr189022c3 | 5-phospho-alpha-D-ribose 1-diphosphate + xanthine -> XMP + diphosphate | cytoplasm | 2.4.2.22, 2.4.2.8 | TM_0206 | -
mnxr188525c3 | XMP + H2O -> xanthosine + phosphate | cytoplasm | 3.1.3.5 | TM_1878 or surE;TM_1662 | -
mnxr190581c3 | GDP + ADP <-> GTP + AMP | cytoplasm | 2.7.4.10, 2.7.4.4, 2.7.4.8 | gmk;TM_1689 | -
mnxr190607c3 | 5-phospho-alpha-D-ribose 1-diphosphate + adenine -> diphosphate + AMP | cytoplasm | 2.4.2.7, 2.4.2.8 | apt;TM_1384 | -
mnxr190870c3 | CDP + ADP <-> CMP + ATP | cytoplasm | 2.7.4.14, 2.7.4.25 | cmk;TM_1443 | -
mnxr95450c3 | ATP + AMP <-> 2 ADP | cytoplasm | 2.7.4.10, 2.7.4.3, 2.7.4.4, 2.7.4.8 | adk;TM_1479 | -
mnxr97822c3 | dUTP + H2O -> diphosphate + H(+) + dUMP | cytoplasm | 3.6.1.-, 3.6.1.19, 3.6.1.23, 3.6.1.8, 3.6.1.9 | mazG;TM_0913 | -